EMBL GEMs Clostridium botulinum A str ATCC 3502: Glycolysis / Gluconeogenesis
Organism: Clostridium botulinum A str ATCC 3502
15 reactions and 24 genes.
The model file names no subsystems; reactions are grouped by the subsystem or pathway that their identifiers have in BiGG, VMH, KEGG or MetaCyc, so a group may be only a fragment of its pathway.

- D-Glycerate 2-phosphate ⇌ H2O + Phosphoenolpyruvate in the cytosol. Enolase (EC 4.2.1.11), encoded by YP_001252774.1.
- ADP + H+ + Phosphoenolpyruvate → ATP + Pyruvate in the cytosol. Pyruvate kinase (EC 2.7.1.40), encoded by YP_001255854.1.
- L-Lactate + Nicotinamide adenine dinucleotide ⇌ H+ + Nicotinamide adenine dinucleotide - reduced + Pyruvate in the cytosol. L-lactate dehydrogenase (EC 1.1.1.27), encoded by YP_001254029.1 or YP_001255098.1.
- ATP + H2O + Pyruvate → AMP + 2 H+ + Phosphoenolpyruvate + Phosphate in the cytosol. Phosphoenolpyruvate synthase (EC 2.7.9.2), encoded by YP_001255078.1.
- Nicotinamide adenine dinucleotide + Dihydrolipolprotein → H+ + Nicotinamide adenine dinucleotide - reduced + Lipoylprotein in the cytosol. Glycine-cleavage complex (EC 1.8.1.4), encoded by YP_001253241.1 or (YP_001253238.1 and YP_001253239.1 and YP_001253240.1 and YP_001254136.1).
- D-Glycerate 2-phosphate ⇌ 3-Phospho-D-glycerate in the cytosol. Phosphoglycerate mutase (EC 5.4.2.12), encoded by YP_001252773.1 or YP_001253400.1.
- 3-Phospho-D-glycerate + ATP ⇌ 3-Phospho-D-glyceroyl phosphate + ADP in the cytosol. Phosphoglycerate kinase (EC 2.7.2.3), encoded by YP_001252771.1.
- Glyceraldehyde 3-phosphate + Nicotinamide adenine dinucleotide + Phosphate ⇌ 3-Phospho-D-glyceroyl phosphate + H+ + Nicotinamide adenine dinucleotide - reduced in the cytosol. Glyceraldehyde-3-phosphate dehydrogenase (EC 1.2.1.59), encoded by YP_001252770.1 or YP_001253624.1.
- D-Fructose 1,6-bisphosphate ⇌ Dihydroxyacetone phosphate + Glyceraldehyde 3-phosphate in the cytosol. Fructose-bisphosphate aldolase (EC 4.1.2.13), encoded by YP_001252737.1.
- Dihydroxyacetone phosphate ⇌ Glyceraldehyde 3-phosphate in the cytosol. Triose-phosphate isomerase (EC 5.3.1.1), encoded by YP_001252772.1.
- D-Fructose 1,6-bisphosphate + H2O → D-Fructose 6-phosphate + Phosphate in the cytosol. Fructose-bisphosphatase (EC 3.1.3.11), encoded by YP_001253059.1 or YP_001255113.1.
- ATP + D-Fructose 6-phosphate → ADP + D-Fructose 1,6-bisphosphate + H+ in the cytosol. Phosphofructokinase (EC 2.7.1.11), encoded by YP_001255855.1.
- D-Glucose 6-phosphate ⇌ D-Fructose 6-phosphate in the cytosol. Glucose-6-phosphate isomerase (EC 5.3.1.9), encoded by YP_001255764.1.
- D-Glucose 6-phosphate + H2O → D-Glucose + Phosphate in the cytosol. Glucose-6-phosphate phosphatase (EC 3.1.3.9), encoded by YP_001253700.1.
- ATP + D-Glucose → ADP + D-Glucose 6-phosphate + H+ in the cytosol. Hexokinase (D-glucose:ATP) (EC 2.7.1.2), encoded by YP_001253725.1 or YP_001254107.1.